One subsystem of Clostridium sporogenes ATCC 15579 (maitevs/proyecto_redes), a genome-scale metabolic model of Clostridium sporogenes ATCC 15579: 3 reactions and 4 genes.
The model file names no subsystems; reactions are grouped by the subsystem or pathway that their identifiers have in BiGG, VMH, KEGG or MetaCyc, so a group may be only a fragment of its pathway.

reaction | equation | compartment | EC | gene rule | PMID
L-arabinitol:NADP oxidoreductase | L-arabinitol + NADP+ ⇌ L-arabinose + H+ + NADPH | cytosol | - | 6666666.58973.peg.1619 | -
L-ribulose-5-phosphate 3-epimerase | L-Ribulose 5-phosphate ⇌ L-Xylulose 5-phosphate | cytosol | - | 471871.7.1129_38.peg | -
UDPglucoseNAD+ oxidoreductase | H2O + 2 NAD+ + UDPglucose ⇌ 3 H+ + 2 NADH + UDP-D-glucuronate | cytosol | - | 6666666.58973.peg.2238 or 6666666.58973.peg.1765 | -

Genes: 6666666.58973.peg.1619, 471871.7.1129_38.peg, 6666666.58973.peg.2238, 6666666.58973.peg.1765

Subsystem: Pentose and glucuronate interconversions